Pathway: Carbon fixation pathways in prokaryotes - Campylobacter fetus subsp. venerealis cfvi03/293
KEGG pathway cfv00720
Organism: Campylobacter fetus subsp. venerealis cfvi03/293 (Prokaryotes > Bacteria > Campylobacterota > Campylobacter)
Derived from the reference map by orthology, which does not show that the pathway is active here.
Class: Metabolism > Energy metabolism

## Phosphate acetyltransferase-acetate kinase pathway, acetyl-CoA => acetate (module M00579, complete in this genome)
Step 1: Acetyl-CoA <=> Acetyl phosphate. Acetyl-CoA + Orthophosphate <=> CoA + Acetyl phosphate (R00230, EC 2.3.1.8). Catalysed by phosphate acetyltransferase: pta (CFVI03293_0936).
Step 2: Acetyl phosphate <=> Acetate. ATP + Acetate <=> ADP + Acetyl phosphate (R00315, EC 2.7.2.1). Catalysed by acetate kinase: ackA (CFVI03293_0937).

## Reductive citrate cycle (Arnon-Buchanan cycle) (module M00173, partly present)
Step 1: Acetyl-CoA => Pyruvate. 2 Reduced ferredoxin + Acetyl-CoA + CO2 + 2 H+ <=> 2 Oxidized ferredoxin + Pyruvate + CoA (R01196, EC 1.2.7.1, 1.2.7.11). Catalysed by 2-oxoglutarate/2-oxoacid ferredoxin oxidoreductase subunit alpha: oorA (CFVI03293_0846); 2-oxoglutarate/2-oxoacid ferredoxin oxidoreductase subunit beta: oorB (CFVI03293_0847); pyruvate-ferredoxin/flavodoxin oxidoreductase: por (CFVI03293_0390). Alternatively: Pyruvate + CoA + Oxidized flavodoxin <=> Acetyl-CoA + CO2 + Reduced flavodoxin (R10866, EC 1.2.8.1). Catalysed by pyruvate-ferredoxin/flavodoxin oxidoreductase: por.
Step 2: Pyruvate => Phosphoenolpyruvate. Reaction R00199 or R00206. No gene is listed for this step.
Step 3: Phosphoenolpyruvate => Oxaloacetate. Reaction R00345. No gene is listed for this step.
Alternative to steps 2-3: Pyruvate => Oxaloacetate. ATP + Pyruvate + HCO3- <=> ADP + Orthophosphate + Oxaloacetate (R00344, EC 6.4.1.1). Catalysed by pyruvate carboxylase subunit A: pycA (CFVI03293_0644); pyruvate carboxylase subunit B: pycB (CFVI03293_1343).
Step 4: Oxaloacetate => (S)-Malate. (S)-Malate + NAD+ <=> Oxaloacetate + NADH + H+ (R00342, EC 1.1.1.37). Catalysed by malate dehydrogenase: mdh (CFVI03293_0842).
Step 5: (S)-Malate <=> Fumarate. (S)-Malate <=> Fumarate + H2O (R01082, EC 4.2.1.2). Catalysed by fumarate hydratase, class II: fumC (CFVI03293_0792).
Step 6: Fumarate <=> Succinate. Quinone + Succinate <=> Hydroquinone + Fumarate (R02164, EC 1.3.5.1). Catalysed by succinate dehydrogenase flavoprotein subunit: frdA (CFVI03293_0413); succinate dehydrogenase iron-sulfur subunit: frdB (CFVI03293_0412); succinate dehydrogenase subunit C: frdC (CFVI03293_0414).
Step 7: Succinate => Succinyl-CoA. ATP + Succinate + CoA <=> ADP + Orthophosphate + Succinyl-CoA (R00405, EC 6.2.1.5). Catalysed by succinyl-CoA synthetase alpha subunit: sucD (CFVI03293_0844); succinyl-CoA synthetase beta subunit: sucC (CFVI03293_0843).
Step 8: Succinyl-CoA => 2-Oxoglutarate. 2 Reduced ferredoxin + Succinyl-CoA + CO2 + 2 H+ <=> 2 Oxidized ferredoxin + 2-Oxoglutarate + CoA (R01197, EC 1.2.7.11, 1.2.7.3). Catalysed by 2-oxoglutarate/2-oxoacid ferredoxin oxidoreductase subunit alpha: oorA; 2-oxoglutarate/2-oxoacid ferredoxin oxidoreductase subunit beta: oorB; 2-oxoglutarate ferredoxin oxidoreductase subunit delta: oorD (CFVI03293_0845); 2-oxoglutarate ferredoxin oxidoreductase subunit gamma: oorC (CFVI03293_0848).
Step 9: 2-Oxoglutarate => Isocitrate. Isocitrate + NADP+ <=> 2-Oxoglutarate + CO2 + NADPH + H+ (R00267, EC 1.1.1.42). Catalysed by isocitrate dehydrogenase: icd (CFVI03293_0841).
Step 10: Isocitrate => cis-Aconitate. Isocitrate <=> cis-Aconitate + H2O (R01900, EC 4.2.1.3). Catalysed by aconitate hydratase 2 / 2-methylisocitrate dehydratase: acnB (CFVI03293_0762).
Step 11: cis-Aconitate => Citrate. Citrate <=> cis-Aconitate + H2O (R01325, EC 4.2.1.3). Catalysed by aconitate hydratase 2 / 2-methylisocitrate dehydratase: acnB.
Step 12: Citrate => (3S)-Citryl-CoA. Reaction R01322. No gene is listed for this step.
Step 13: (3S)-Citryl-CoA => Oxaloacetate + Acetyl-CoA. Reaction R00354. No gene is listed for this step.

## Further reactions
Acetyl-CoA => Malonyl-CoA. ATP + Acetyl-CoA + HCO3- <=> ADP + Orthophosphate + Malonyl-CoA (R00742, EC 6.4.1.2). Catalysed by acetyl-CoA carboxylase, biotin carboxylase subunit: accC (CFVI03293_1595); acetyl-CoA carboxylase carboxyl transferase subunit alpha: accA (CFVI03293_1403); acetyl-CoA carboxylase carboxyl transferase subunit beta: accD (CFVI03293_0251); acetyl-CoA carboxylase biotin carboxyl carrier protein: accB (CFVI03293_1596).
10-Formyltetrahydrofolate => 5,10-Methenyltetrahydrofolate. 5,10-Methenyltetrahydrofolate + H2O <=> 10-Formyltetrahydrofolate + H+ (R01655, EC 3.5.4.9). Catalysed by methylenetetrahydrofolate dehydrogenase (NADP+) / methenyltetrahydrofolate cyclohydrolase: folD (CFVI03293_1171).
5,10-Methenyltetrahydrofolate => 5,10-Methylenetetrahydrofolate. 5,10-Methylenetetrahydrofolate + NADP+ <=> 5,10-Methenyltetrahydrofolate + NADPH (R01220, EC 1.5.1.5). Catalysed by methylenetetrahydrofolate dehydrogenase (NADP+) / methenyltetrahydrofolate cyclohydrolase: folD.

## Modules complete in this genome
Phosphate acetyltransferase-acetate kinase pathway, acetyl-CoA => acetate (M00579)
